Cardiolipin Biosynthesis CL(10:0/15:1(9Z)/16:1(9Z)/27:1(9Z)) (SMP0004291, PW005089)

Organism: Saccharomyces cerevisiae
Category: Metabolite Pathway / Metabolic

Description:
The biosynthesis of cardiolipin (CL) begins in the endoplasmic reticulum. Glycerone phosphate interacts with an NADPH resulting in the release of NADP and glycerol 3-phosphate. Glycerol 3-phosphate reacts with glycerol-3-phosphate O-acyltransferase resulting in the release of 1-acyl-sn-glycerol 3-phosphate (lysophosphatidic acid or LysoPA). The resulting compound reacts with an acyl-CoA via lysophosphatidate acyltransferase, resulting in the release of a phosphatidic acid (PA or 1,2-diacyl-sn-glycerol 3-phosphate). Phosphatidic acid is transported to the mitochondrial outer membrane. Once in, it gets transported into the mitochondrial inner membrane. The phosphatidic acid reacts with cytidine triphosphate through a phosphatidate cytidyltransferase resulting in the release of a CDP-diacylglycerol (CDP-DG). The resulting compound reacts with a glycerol 3-phosphate through a CDP-diacylglycerol-glycerol-3-phosphate 3-phosphatidyltransferase resulting in the release of cytidine monophosphate and phosphatidylglycerophosphate (PGP). PGP reacts with phosphatidylglycerophosphatase GEP4 resulting in the release of phosphatidylglycerol (PG). PG reacts with a CDP-DG through a cardiolipin synthase resulting in the release of CL and cytidine monophosphate. Cardiolipin remodelling begins with the removal of an acyl chain to form 1-monolysocardiolipin (1-MLCL) via the lipase Cld1p. This is followed by the enzyme Taz1p transferring an acyl chain from a phospholipid (e.g. phosphatidylcholine) to reform cardiolipin.

Proteins:
Glycerol-3-phosphate O-acyltransferase 2 (GPT2, P36148); Glycerol-3-phosphate O-acyltransferase 1 (SCT1, P32784); acyl-CoA:lyso-phospholipid acyltransferase (ALE1, Q08548); Probable 1-acyl-sn-glycerol-3-phosphate acyltransferase (SLC1, P33333); Lipase 4 (TGL4, P36165); Lysophosphatidic acid:oleoyl-CoA acyltransferase 1 (LOA1, Q06508); Lipase 5 (TGL5, Q12043); CDP-diacylglycerol--glycerol-3-phosphate 3-phosphatidyltransferase (PGS1, P25578); Phosphatidate cytidylyltransferase, mitochondrial (TAM41, P53230); Phosphatidylglycerophosphatase GEP4, mitochondrial (GEP4, P38812); Protein UPS1, mitochondrial (UPS1, Q05776); Mitochondrial distribution and morphology protein 34 (MDM34, P53083); Phosphatidate cytidylyltransferase (CDS1, P38221); Mitochondrial distribution and morphology protein 35 (MDM35, O60200); Maintenance of mitochondrial morphology protein 1 (MMM1, P41800); Mitochondrial distribution and morphology protein 10 (MDM10, P18409); Mitochondrial distribution and morphology protein 12 (MDM12, Q92328); Cardiolipin synthase (CMP-forming) (CRD1, Q07560); lipase Cldp1 (CENPK1137D_3078, N1P9W4); transacylase Taz1p (CENPK1137D_1833, N1NWI7)

Metabolites:
(2E)-Hexadecenoyl-CoA; 1-MLCL(0:0/16:0/16:0/16:0); 1-palmitoylglycerol 3-phosphate; 2-MLCL(16:0/16:0/16:0/0:0); CDP-DG(10:0/15:1(9Z)); CDP-DG(16:1(9Z)/27:1(9Z)); CL(10:0/15:1(9Z)/16:1(9Z)/27:1(9Z)); Coenzyme A; Cytidine monophosphate; Cytidine triphosphate; Glycerol 3-phosphate; Glycerone phosphate; Hydrogen Ion; NADP; NADPH; PA(10:0/15:1(9Z)); PG(16:0/16:0); PGP(16:0/16:0); Palmityl-CoA; Phosphate; Pyrophosphate; Water

Reactions:
1. Hydrogen Ion + Glycerone phosphate + NADPH => NADP + Glycerol 3-phosphate
2. (2E)-Hexadecenoyl-CoA + Glycerol 3-phosphate => Coenzyme A + 1-palmitoylglycerol 3-phosphate; catalysed by Glycerol-3-phosphate O-acyltransferase (GPT2, SCT1)
3. Palmityl-CoA + 1-palmitoylglycerol 3-phosphate => Coenzyme A + PA(10:0/15:1(9Z)); catalysed by oleoyl-CoA: lysophosphatidate acyltransferase (LOA1, ALE1, TGL4, SLC1, TGL5)
4. Transport: PA(10:0/15:1(9Z)) [Endoplasmic Reticulum] => PA(10:0/15:1(9Z)) [Mitochondrial Outer Membrane]; transporter: ERMES COMPLEX (MMM1, MDM12, MDM10, MDM34)
5. Transport: PA(10:0/15:1(9Z)) [Mitochondrial Outer Membrane] => PA(10:0/15:1(9Z)) [Inner Membrane]; transporter: Ups1/Mdm35p heterodimer (UPS1, MDM35)
6. Cytidine triphosphate + PA(10:0/15:1(9Z)) + Hydrogen Ion => Pyrophosphate + CDP-DG(10:0/15:1(9Z)); catalysed by Phosphatidate cytidylyltransferase (CDS1, TAM41); EC 2.7.7.41
7. Glycerol 3-phosphate + CDP-DG(10:0/15:1(9Z)) => Cytidine monophosphate + PGP(16:0/16:0) + Hydrogen Ion; catalysed by CDP-diacylglycerol--glycerol-3-phosphate 3-phosphatidyltransferase (PGS1); EC 2.7.8.5
8. Water + PGP(16:0/16:0) => PG(16:0/16:0) + Phosphate; catalysed by Phosphatidylglycerophosphatase GEP4, mitochondrial (GEP4); EC 3.1.3.27
9. PG(16:0/16:0) + CDP-DG(16:1(9Z)/27:1(9Z)) => Cytidine monophosphate + Hydrogen Ion + CL(10:0/15:1(9Z)/16:1(9Z)/27:1(9Z)); catalysed by Cardiolipin synthase (CMP-forming) (CRD1); EC 2.7.8.41
10. CL(10:0/15:1(9Z)/16:1(9Z)/27:1(9Z)) => CL(10:0/15:1(9Z)/16:1(9Z)/27:1(9Z)) (the change is not specified)
11. CL(10:0/15:1(9Z)/16:1(9Z)/27:1(9Z)) => 1-MLCL(0:0/16:0/16:0/16:0); catalysed by lipase Cldp1 (CENPK1137D_3078)
12. 1-MLCL(0:0/16:0/16:0/16:0) => 2-MLCL(16:0/16:0/16:0/0:0)
13. 2-MLCL(16:0/16:0/16:0/0:0) => 2-MLCL(16:0/16:0/16:0/0:0) (the change is not specified)
14. 2-MLCL(16:0/16:0/16:0/0:0) => CL(10:0/15:1(9Z)/16:1(9Z)/27:1(9Z)); catalysed by transacylase Taz1p (CENPK1137D_1833)

References:
PMID 8196651, PMID 7961476, PMID 15210723, PMID 7476212, PMID 8789261, PMID 9169874, PMID 11544256, PMID 8196765, PMID 24374639, PMID 7608137, PMID 1332308, PMID 8972579, PMID 8203164